One subsystem of Path2Models BMID000000142763, a genome-scale metabolic model of Thermoplasmatales archaeon BRNA1: 1 reaction and 1 gene.
The model assigns no subsystems; reactions are grouped by the KEGG pathway of their KEGG reaction, so a group may be only a fragment of its pathway. Arrows are two-way because the pipeline did not curate directions.

1. 4-hydroxy-2-oxopentanoate pyruvate-lyase (acetaldehyde-forming), EC 4.1.3.39
   pyruvate + acetaldehyde <-> 4-hydroxy-2-oxopentanoate  (intracellular)
   Genes: TALC_00100

Subsystem: Dioxin degradation